One subsystem of soybeangeorge (diCenzo-Lab/011_2023_Soybean_FBA), a genome-scale metabolic model of an organism or community that the file does not name: 3 reactions and 21 genes.
The model file names no subsystems; reactions are grouped by the subsystem or pathway that their identifiers have in BiGG, VMH, KEGG or MetaCyc, so a group may be only a fragment of its pathway.

1. rxn07525
   H+ + NADPH + oxygen + (2S)-liquiritigenin => NADP+ + H2O + 6,7,4'-trihydroxyflavanone  (cytosol)
   Genes: GN7V-40672 or GN7V-40770 or GN7V-41089 or GN7V-43174 or GN7V-43335 or GN7V-43688 or GN7V-44556 or GN7V-45368 or GN7V-46763 or GN7V-48185 or GN7V-51333 or GN7V-53039 or GN7V-55140 or GN7V-56004 or GN7V-57553 or GN7V-57924 or GN7V-61082 or GN7V-61270 or GN7V-61330 or GN7V-63654 or G-9167

2. 6,7,4'-trihydroxyflavanone,NADPH:oxygen oxidoreductase
   H+ + NADPH + oxygen + 6,7,4'-trihydroxyflavanone => NADP+ + H2O + 2,6,7,4'-tetrahydroxyisoflavanone  (cytosol)

3. rxn07530
   2,6,7,4'-tetrahydroxyisoflavanone => H2O + 6,7,4'-trihydroxyisoflavone  (cytosol)

Genes: GN7V-40672, GN7V-40770, GN7V-41089, GN7V-43174, GN7V-43335, GN7V-43688, GN7V-44556, GN7V-45368, GN7V-46763, GN7V-48185, GN7V-51333, GN7V-53039, GN7V-55140, GN7V-56004, GN7V-57553, GN7V-57924, GN7V-61082, GN7V-61270, GN7V-61330, GN7V-63654, G-9167

Subsystem: 6,7,4'-trihydroxyisoflavone biosynthesis